One subsystem of Lactobacillus plantarum strain FlyG8.1.2 (Tjmoutinho/Lactobacillus), a genome-scale metabolic model of Lactiplantibacillus plantarum: 8 reactions and 16 genes.
The model file names no subsystems; reactions are grouped by the subsystem or pathway that their identifiers have in BiGG, VMH, KEGG or MetaCyc, so a group may be only a fragment of its pathway.

1. (S)-2-Methyl-3-oxopropanoyl-CoA:pyruvate carboxyltransferase, EC 2.1.3.1
   Pyruvate + D-methylmalonyl-CoA <=> Oxaloacetate + Propionyl-CoA  (cytosol)
   Genes: 1590_._605_._peg_._2869

2. Malonyl-CoA:pyruvate carboxytransferase, EC 2.1.3.1
   Pyruvate + Malonyl-CoA <=> Acetyl-CoA + Oxaloacetate  (cytosol)
   Genes: 1590_._605_._peg_._2869

3. propanoyl-CoA:formate C-propanoyltransferase, EC 2.3.1.-, 2.3.1.54
   CoA + 2-Oxobutyrate <=> Formate + Propionyl-CoA  (cytosol)
   Genes: 1590_._605_._peg_._2436

4. propanoyl-CoA:phosphate propanoyltransferase, EC 2.3.1.-, 2.3.1.222, 2.3.1.8
   Phosphate + Propionyl-CoA <=> CoA + Propionyl phosphate  (cytosol)
   Genes: 1590_._605_._peg_._3322

5. ATP:propanoate phosphotransferase, EC 2.7.2.1, 2.7.2.15
   ATP + Propionate <=> ADP + Propionyl phosphate  (cytosol)
   Genes: 1590_._605_._peg_._1463 or 1590_._605_._peg_._1548 or 1590_._605_._peg_._1549 or 1590_._605_._peg_._1734

6. 3-oxopropanoate:NADP+ oxidoreductase (CoA-malonylating), EC 1.2.1.-, 1.2.1.18, 1.2.1.75
   NADP + CoA + 3-Oxopropanoate <=> NADPH + H+ + Malonyl-CoA  (cytosol)
   Genes: 1590_._605_._peg_._2130

7. Propane-1,3-diol:NAD+ 1-oxidoreductase, EC 1.1.1.1, 1.1.1.202
   NADH + H+ + Propanal <=> NAD + Optal  (cytosol)
   Genes: 1590_._605_._peg_._1828 or 1590_._605_._peg_._1829

8. 2-Hydroxybutyrate:NAD+ oxidoreductase, EC 1.1.1.27
   NAD + 2-Hydroxybutyrate <=> NADH + H+ + 2-Oxobutyrate  (cytosol)
   Genes: 1590_._605_._peg_._1249 or 1590_._605_._peg_._1418 or 1590_._605_._peg_._1917 or 1590_._605_._peg_._1987 or 1590_._605_._peg_._3033 or 1590_._605_._peg_._3034

Genes: 1590_._605_._peg_._2869, 1590_._605_._peg_._2436, 1590_._605_._peg_._2130, 1590_._605_._peg_._3322, 1590_._605_._peg_._1463, 1590_._605_._peg_._1548, 1590_._605_._peg_._1549, 1590_._605_._peg_._1734, 1590_._605_._peg_._1828, 1590_._605_._peg_._1829, 1590_._605_._peg_._1249, 1590_._605_._peg_._1418, 1590_._605_._peg_._1917, 1590_._605_._peg_._1987, 1590_._605_._peg_._3033, 1590_._605_._peg_._3034

Subsystem: Propanoate metabolism